Lysine biosynthesis in Prevotella multisaccharivorax DSM 17128
Subsystem of EMBL GEMs Prevotella multisaccharivorax DSM 17128, a genome-scale metabolic model of Prevotella multisaccharivorax DSM 17128. It holds 3 reactions and 1 gene.
The model file names no subsystems; reactions are grouped by the subsystem or pathway that their identifiers have in BiGG, VMH, KEGG or MetaCyc, so a group may be only a fragment of its pathway.

1. L-2,3,4,5-tetrahydrodipicolinate N2-acetyltransferase (THPAT), EC 2.3.1.89
   Acetyl-CoA + H2O + 2,3,4,5-Tetrahydrodipicolinate -> CoA + N-Acetyl-L-2-amino-6-oxopimelate  (cytosol)

2. E N-acetyl-L,L-diaminopimelate aminotransferase (ADAPAT), EC 2.6.1.-
   L-Glutamate + N-Acetyl-L-2-amino-6-oxopimelate <-> 2-Oxoglutarate + N6-Acetyl-LL-2,6-diaminoheptanedioate  (cytosol)
   Genes: WP_007573362.1

3. N-acetyl-L,L-diaminopimelate deacetylase (DAPDA), EC 3.5.1.47
   H2O + N6-Acetyl-LL-2,6-diaminoheptanedioate <-> LL-2,6-Diaminoheptanedioate + Acetate  (cytosol)